SRR9220460.asm1 (Gibbons-Lab/2021_microbiome_course_data): Central Metabolism
Organism: an organism or community that the file does not name
5 reactions and 5 genes.
The model file names no subsystems; reactions are grouped by the subsystem or pathway that their identifiers have in BiGG, VMH, KEGG or MetaCyc, so a group may be only a fragment of its pathway.

reaction | equation | compartment | EC | gene rule | PMID
1,3-propanediol dehydrogenase | 3-Hydroxypropanal + H+ + Nicotinamide adenine dinucleotide - reduced <=> 1,3-Propanediol + Nicotinamide adenine dinucleotide | cytosol | 1.1.1.202 | k141_140_5 or k141_209_29 | -
Fumarate reductase / succinate dehydrogenase (irreversible) (periplasmic, membrane potential dissipating) | 2 H+ [periplasm] + Menaquinone 8 [cytosol] + Succinate [cytosol] => Fumarate [cytosol] + 2 H+ [cytosol] + Menaquinol 8 [cytosol] | several | - | k141_18_11 | -
Isobutyryl-CoA mutase | Butanoyl-CoA <=> Isobutyryl-CoA | cytosol | 5.4.99.13 | - | -
Inositol 2-dehydrogenase | Myo-Inositol + Nicotinamide adenine dinucleotide => 2-Inosose + H+ + Nicotinamide adenine dinucleotide - reduced | cytosol | 1.1.1.18 | k141_57_51 | -
Pyruvate,phosphate dikinase. | ATP + Phosphate + Pyruvate => AMP + H+ + Phosphoenolpyruvate + Diphosphate | cytosol | 2.7.9.1 | k141_453_18 | -

Genes: k141_140_5, k141_209_29, k141_18_11, k141_57_51, k141_453_18